Thiamine metabolism in Acinetobacter baumannii strain 470.2672
Subsystem of iCN718 strain model 470.2672, a genome-scale metabolic model of Acinetobacter baumannii strain 470.2672. It holds 9 reactions and 8 genes.

1. Thiaminase, EC 3.5.99.2
   H2O + Thiamin ⇌ 4-Amino-5-hydroxymethyl-2-methylpyrimidine + 4-Methyl-5-(2-hydroxyethyl)-thiazole + H+  (cytosol)
   Genes: ABAYE0200

2. Hydroxymethylpyrimidine kinase (ATP), EC 2.7.1.49
   4-Amino-5-hydroxymethyl-2-methylpyrimidine + ATP C10H12N5O13P3 → 4-Amino-2-methyl-5-phosphomethylpyrimidine + ADP C10H12N5O10P2 + H+  (cytosol)
   Genes: ABAYE2989

3. Phosphomethylpyrimidine kinase, EC 2.7.4.7
   4-Amino-2-methyl-5-phosphomethylpyrimidine + ATP C10H12N5O13P3 → 2-Methyl-4-amino-5-hydroxymethylpyrimidine diphosphate + ADP C10H12N5O10P2  (cytosol)
   Genes: ABAYE2989

4. Thiamine-phosphate diphosphorylase, EC 2.5.1.3
   2-Methyl-4-amino-5-hydroxymethylpyrimidine diphosphate + 4-Methyl-5-(2-phosphoethyl)-thiazole + H+ → Diphosphate + Thiamin monophosphate  (cytosol)
   Genes: ABAYE1010

5. Thiamine-phosphate kinase, EC 2.7.4.16
   ATP C10H12N5O13P3 + Thiamin monophosphate → ADP C10H12N5O10P2 + Thiamine diphosphate  (cytosol)
   Genes: ABAYE0093

6. Thiamin pyrophosphatase, EC 3.6.1, 3.6.1.-, 3.6.1.15
   H2O + Thiamine diphosphate ⇌ H+ + Phosphate + Thiamin monophosphate  (cytosol)
   Genes: ABAYE3296

7. Hydroxyethylthiazole kinase, EC 2.7.1.50
   4-Methyl-5-(2-hydroxyethyl)-thiazole + ATP C10H12N5O13P3 ⇌ 4-Methyl-5-(2-phosphoethyl)-thiazole + ADP C10H12N5O10P2 + H+  (cytosol)
   Genes: ABAYE1466

8. TBT
   5-amino-1-(5-phospho-D-ribosyl)imidazole → 4-Amino-5-hydroxymethyl-2-methylpyrimidine  (cytosol)
   Genes: ABAYE3518

9. DAAO
   Glycine ⇌ Iminoglycine  (cytosol)
   Genes: ABAYE2910